Pathway: Phosphotransferase system (PTS) - Jeongeupia sp. USM3
KEGG pathway jeu02060
Organism: Jeongeupia sp. USM3 (Prokaryotes > Bacteria > Betaproteobacteria > Jeongeupia)
Projected from a reference pathway through KEGG orthologs, so not all of it need apply to this organism.
Only part of this genome's gene assignments is listed here.
Class: Environmental Information Processing > Membrane transport

The phosphoenolpyruvate (PEP)-dependent phosphotransferase system (PTS) is a major mechanism used by bacteria for uptake of carbohydrates, particularly hexoses, hexitols, and disaccharides, where the source of energy is from PEP. The PTS consists of two general components, enzyme I (EI) and histidine phosphocarrier protein (HPr), and of membrane-bound sugar specific permeases (enzymes II). Each enzyme II (EII) complex consists of one or two hydrophobic integral membrane domains (domains C and D) and two hydrophilic domains (domains A and B). EII complexes may exist as distinct proteins or as a single multidomain protein. The PTS catalyzes the uptake of carbohydrates and their conversion into their respective phosphoesters during transport. There are four successive phosphoryl transfers in the PTS. Initial autophosphorylation of EI, using PEP as a substrate, is followed by transfer of the phosphoryl group from EI to HPr. EIIA catalyzes the self-phosphoryl transfer from HPr after which the phosphoryl group is transferred to histidine or cysteine residues of EIIB. The sugar is transported through the membrane-bound EIIC and is phosphorylated by the appropriate sugar-specific EIIB.

## Interactions and regulation (reference wiring, genes placed by orthology)
* BJP62_09730 [ptsI] activates BJP62_09725 [ptsH]/BJP62_12040 [ptsH] by phosphorylation.
* BJP62_09725 [ptsH]/BJP62_12040 [ptsH] activates BJP62_11205 [ptsG], BJP62_00860 [nagE], BJP62_09720 [manXa], the complex of BJP62_07420 [agaV] + BJP62_07410 [agaE] + BJP62_07415 [agaW] + BJP62_02420 [agaF]/BJP62_07405 [agaF], the complex of BJP62_02435 [agaB] + BJP62_02420 [agaF]/BJP62_07405 [agaF] + BJP62_02425 [agaD] + BJP62_02430 [agaC], the complex of BJP62_02120 [ulaA]/BJP62_12010 [ulaA] + BJP62_02130 [ulaC]/BJP62_12020 [ulaC] + BJP62_02125 [ulaB]/BJP62_12015 [ulaB] and the complex of BJP62_06010 [dgaB] + BJP62_06015 [dgaA] + BJP62_06000 [dgaD] + BJP62_06005 [dgaC] by phosphorylation.
* BJP62_11205 [ptsG] is linked to D-Glucose 6-phosphate (relation type not given).
* BJP62_09720 [manXa] is linked to D-Mannose 6-phosphate (relation type not given).
* BJP62_00860 [nagE] is linked to N-Acetyl-D-glucosamine 6-phosphate (relation type not given).
* The complex of BJP62_02435 [agaB] + BJP62_02420 [agaF]/BJP62_07405 [agaF] + BJP62_02425 [agaD] + BJP62_02430 [agaC] is linked to D-Galactosamine 6-phosphate (relation type not given).
* The complex of BJP62_07420 [agaV] + BJP62_07410 [agaE] + BJP62_07415 [agaW] + BJP62_02420 [agaF]/BJP62_07405 [agaF] is linked to N-Acetyl-D-galactosamine 6-phosphate (relation type not given).
* The complex of BJP62_06010 [dgaB] + BJP62_06015 [dgaA] + BJP62_06000 [dgaD] + BJP62_06005 [dgaC] is linked to D-Glucosaminate-6-phosphate (relation type not given).
* The complex of BJP62_02120 [ulaA]/BJP62_12010 [ulaA] + BJP62_02130 [ulaC]/BJP62_12020 [ulaC] + BJP62_02125 [ulaB]/BJP62_12015 [ulaB] is linked to L-Ascorbate 6-phosphate (relation type not given).
* BJP62_09730 [ptsI] activates BJP62_11195 [fruB]/BJP62_09725 [ptsH]/BJP62_12040 [ptsH] by phosphorylation.
* BJP62_11195 [fruB]/BJP62_09725 [ptsH]/BJP62_12040 [ptsH] activates BJP62_16725 [fruA] by phosphorylation.
* D-Glucose is linked to BJP62_11205 [ptsG] (relation type not given).
* D-Mannose is linked to BJP62_09720 [manXa] (relation type not given).
* BJP62_16720 [fruK] is linked to beta-D-Fructose 1,6-bisphosphate (relation type not given).
* N-Acetyl-D-glucosamine is linked to BJP62_00860 [nagE] (relation type not given).
* N-Acetyl-D-galactosamine is linked to the complex of BJP62_07420 [agaV] + BJP62_07410 [agaE] + BJP62_07415 [agaW] + BJP62_02420 [agaF]/BJP62_07405 [agaF] (relation type not given).
* D-Galactosamine is linked to the complex of BJP62_02435 [agaB] + BJP62_02420 [agaF]/BJP62_07405 [agaF] + BJP62_02425 [agaD] + BJP62_02430 [agaC] (relation type not given).
* Nitrogen is linked to BJP62_13160 [ptsN] (relation type not given).
* 2-Amino-2-deoxy-D-gluconate is linked to the complex of BJP62_06010 [dgaB] + BJP62_06015 [dgaA] + BJP62_06000 [dgaD] + BJP62_06005 [dgaC] (relation type not given).
* Ascorbate is linked to the complex of BJP62_02120 [ulaA]/BJP62_12010 [ulaA] + BJP62_02130 [ulaC]/BJP62_12020 [ulaC] + BJP62_02125 [ulaB]/BJP62_12015 [ulaB] (relation type not given).

## Genes
* BJP62_16720: 1-phosphofructokinase [K00882; EC 2.7.1.56]
* BJP62_02420: PTS N-acetylgalactosamine transporter subunit IIA [K02744; EC 2.7.1.-]
* BJP62_07405: hypothetical protein [K02744; EC 2.7.1.-]
* BJP62_07420: PTS N-acetylgalactosamine transporter subunit IIB [K02745; EC 2.7.1.-]
* BJP62_07415: PTS N-acetylgalactosamine transporter subunit IIC [K02746]
* BJP62_07410: PTS N-acetylgalactosamine transporter subunit IID [K02747]
* BJP62_16725: PTS fructose transporter subunit EIIBC [K02770; EC 2.7.1.202]
* BJP62_11205: PTS glucose transporter subunit IIBC [K02779; EC 2.7.1.199]
* BJP62_09725: phosphocarrier protein HPr [K02784]
* BJP62_12040: hypothetical protein [K02784]
* BJP62_09720: PTS fructose transporter subunit IIA [K02793; EC 2.7.1.191]
* BJP62_00860: PTS N-acetyl glucosamine transporter subunit IIABC [K02804; EC 2.7.1.193]
* BJP62_13160: PTS IIA-like nitrogen-regulatory protein PtsN [K02806; EC 2.7.1.-]
* BJP62_02130: hypothetical protein [K02821; EC 2.7.1.194]
* BJP62_12020: PTS ascorbate-specific transporter subunit IIA [K02821; EC 2.7.1.194]
* BJP62_02125: PTS lactose transporter subunit IIB [K02822; EC 2.7.1.194]
* BJP62_12015: PTS L-ascorbate transporter subunit IIB [K02822; EC 2.7.1.194]
* BJP62_02120: PTS ascorbate transporter subunit IIC [K03475]
* BJP62_12010: PTS ascorbate transporter subunit IIC [K03475]
* BJP62_09730: phosphoenolpyruvate--protein phosphotransferase [K08483; EC 2.7.3.9]
* BJP62_02435: PTS N-acetylgalactosamine transporter subunit IIB [K10984; EC 2.7.1.-]
* BJP62_02430: PTS N-acetylgalactosamine transporter subunit IIC [K10985]
* BJP62_02425: PTS N-acetylgalactosamine transporter subunit IID [K10986]
* BJP62_06015: PTS fructose transporter subunit IIA [K17464; EC 2.7.1.203]
* BJP62_06010: PTS sugar transporter [K17465; EC 2.7.1.203]
* BJP62_06005: PTS sorbose transporter subunit IIC [K17466]
* BJP62_06000: PTS fructose transporter subunit IID [K17467]
* BJP62_11195: phosphoenolpyruvate--protein phosphotransferase [K23993; EC 2.7.3.9, 2.7.1.202]
